Galactose metabolism - Burkholderia mallei FMH 23344
KEGG pathway bmaf00052
Organism: Burkholderia mallei FMH 23344 (Prokaryotes > Bacteria > Betaproteobacteria > Burkholderia)
Genes are placed on KEGG's reference pathway by orthology. The organism may not use every step.
Class: Metabolism > Carbohydrate metabolism

[Galactonate degradation, De Ley-Doudoroff pathway, galactonate => glycerate-3P (module M00552, complete in this genome)]
1. D-Galactonate => 2-Dehydro-3-deoxy-D-galactonate. D-Galactonate <=> 2-Dehydro-3-deoxy-D-galactonate + H2O (R03033, EC 4.2.1.6). Catalysed by galactonate dehydratase: DM51_54.
2. 2-Dehydro-3-deoxy-D-galactonate => 2-Dehydro-3-deoxy-6-phospho-D-galactonate. ATP + 2-Dehydro-3-deoxy-D-galactonate <=> ADP + 2-Dehydro-3-deoxy-6-phospho-D-galactonate (R03387, EC 2.7.1.58). Catalysed by 2-dehydro-3-deoxygalactonokinase: DM51_2123.
3. 2-Dehydro-3-deoxy-6-phospho-D-galactonate => D-Glyceraldehyde 3-phosphate. 2-Dehydro-3-deoxy-6-phospho-D-galactonate <=> Pyruvate + D-Glyceraldehyde 3-phosphate (R01064, EC 4.1.2.21). Catalysed by 2-dehydro-3-deoxyphosphogalactonate aldolase: DM51_2122.
4. D-Glyceraldehyde 3-phosphate => 3-Phospho-D-glyceroyl phosphate. D-Glyceraldehyde 3-phosphate + Orthophosphate + NAD+ <=> 3-Phospho-D-glyceroyl phosphate + NADH + H+ (R01061, EC 1.2.1.12). Catalysed by glyceraldehyde 3-phosphate dehydrogenase (phosphorylating): gap (DM51_2104).
5. 3-Phospho-D-glyceroyl phosphate => 3-Phospho-D-glycerate. ATP + 3-Phospho-D-glycerate <=> ADP + 3-Phospho-D-glyceroyl phosphate (R01512, EC 2.7.2.3). Catalysed by phosphoglycerate kinase: DM51_91.

[Galactose degradation, Leloir pathway, galactose => alpha-D-glucose-1P (module M00632, partly present)]
1. D-Galactose <=> alpha-D-Galactose (R10619, EC 5.1.3.3). Catalysed by aldose 1-epimerase: DM51_2116.
2. alpha-D-Galactose => alpha-D-Galactose 1-phosphate. Reaction R01092. No gene is listed for this step.
3. alpha-D-Galactose 1-phosphate + UDP-glucose <=> UDP-alpha-D-galactose + D-Glucose 1-phosphate. Reaction R00955. No gene is listed for this step.
4. UDP-alpha-D-galactose <=> UDP-glucose. UDP-glucose <=> UDP-alpha-D-galactose (R00291, EC 5.1.3.2). Catalysed by UDP-glucose 4-epimerase: galE (DM51_1845).

[Further reactions]
* D-Tagatose 6-phosphate <=> D-Tagatose 1,6-bisphosphate. D-Tagatose 6-phosphate + ATP <=> D-Tagatose 1,6-bisphosphate + ADP (R03236, EC 2.7.1.11). Catalysed by 6-phosphofructokinase 2: DM51_3880.
* D-Tagatose 1,6-bisphosphate <=> Glycerone phosphate + D-Glyceraldehyde 3-phosphate (R01069, EC 4.1.2.40). Catalysed by D-tagatose-1,6-bisphosphate aldolase subunit GatZ/KbaZ: DM51_127.
* D-Tagatose 6-phosphate <=> D-Tagatose 1,6-bisphosphate. CTP + D-Tagatose 6-phosphate <=> CDP + D-Tagatose 1,6-bisphosphate (R03237, EC 2.7.1.11). Catalysed by 6-phosphofructokinase 2: DM51_3880.
* D-Tagatose 6-phosphate <=> D-Tagatose 1,6-bisphosphate. UTP + D-Tagatose 6-phosphate <=> UDP + D-Tagatose 1,6-bisphosphate (R03238, EC 2.7.1.11). Catalysed by 6-phosphofructokinase 2: DM51_3880.
* D-Tagatose 6-phosphate <=> D-Tagatose 1,6-bisphosphate. ITP + D-Tagatose 6-phosphate <=> IDP + D-Tagatose 1,6-bisphosphate (R03239, EC 2.7.1.11). Catalysed by 6-phosphofructokinase 2: DM51_3880.
* D-Galactose => D-Galactonate. D-Galactose + Oxygen + H2O <=> D-Galactonate + Hydrogen peroxide (R01098, EC 1.1.3.9). Catalysed by galactose oxidase: DM51_610.
* alpha-D-Glucose <=> alpha-D-Glucose 6-phosphate. ATP + alpha-D-Glucose <=> ADP + alpha-D-Glucose 6-phosphate (R01786, EC 2.7.1.2). Catalysed by glucokinase: glk (DM51_1788).
* D-Glucose 1-phosphate <=> UDP-glucose. UTP + D-Glucose 1-phosphate <=> Diphosphate + UDP-glucose (R00289, EC 2.7.7.9). Catalysed by UTP--glucose-1-phosphate uridylyltransferase: galU (DM51_3397), galU (DM51_681).
* D-Glucose 1-phosphate <=> alpha-D-Glucose 6-phosphate (R00959, EC 5.4.2.2). Catalysed by phosphomannomutase / phosphoglucomutase: DM51_1841.

[Modules complete in this genome]
* Galactonate degradation, De Ley-Doudoroff pathway, galactonate => glycerate-3P (M00552)
